Lactobacillus_SEED_model (itsamit/BovineGut): genome-scale metabolic model of an organism or community that the file does not name
File LR_Final.sbml in the GitHub repository itsamit/BovineGut.

The model has 1184 reactions, 1228 metabolites and 457 genes. Metabolites by compartment: cytosol_0 1083, extracellular_0 145.
The model file names no subsystems; reactions are grouped by the subsystem or pathway that their identifiers have in BiGG, VMH, KEGG or MetaCyc, so a group may be only a fragment of its pathway.

Subsystems (reactions, genes):
- Reactions with no subsystem: 428, 196
- Exchange and demand reactions: 75, 0
- Transport: 74, 48
- Purine metabolism: 47, 37
- Pyrimidine metabolism: 38, 32
- Fatty acid biosynthesis: 38, 5
- Glycolysis / Gluconeogenesis: 23, 26
- Arginine and proline metabolism: 21, 13
- Alanine, aspartate and glutamate metabolism: 18, 16
- Glycine, serine and threonine metabolism: 18, 19
- Porphyrin and chlorophyll metabolism: 18, 1
- Cysteine and methionine metabolism: 17, 13
- Phenylalanine, tyrosine and tryptophan biosynthesis: 15, 8
- Amino sugar and nucleotide sugar metabolism: 14, 15
- Galactose metabolism: 13, 10
- Histidine metabolism: 13, 12
- Pantothenate and CoA biosynthesis: 12, 5
- One carbon pool by folate: 11, 7
- Pentose phosphate pathway: 11, 12
- Valine, leucine and isoleucine biosynthesis: 11, 0
- Citrate cycle (TCA cycle): 10, 3
- Lysine biosynthesis: 10, 4
- Nicotinate and nicotinamide metabolism: 10, 11
- Starch and sucrose metabolism: 9, 7
- Glycerophospholipid metabolism: 9, 9
- Terpenoid backbone biosynthesis: 9, 8
- Propanoate metabolism: 8, 9
- Pentose and glucuronate interconversions: 8, 8
- Peptidoglycan biosynthesis: 7, 5
- Streptomycin biosynthesis: 7, 9
- Vitamin B6 metabolism: 7, 5
- Fructose and mannose metabolism: 7, 9
- Naphthalene degradation: 7, 4
- Ubiquinone and other terpenoid-quinone biosynthesis: 7, 4
- Primary bile acid biosynthesis: 6, 3
- Anthocyanin biosynthesis: 6, 1
- Pyruvate metabolism: 5, 6
- Glutathione metabolism: 5, 3
- Folate biosynthesis: 4, 2
- beta-Alanine metabolism: 4, 2
- Atrazine degradation: 4, 3
- Retinol metabolism: 4, 4
- Carbon fixation in photosynthetic organisms: 4, 4
- Sphingolipid metabolism: 3, 2
- Methane metabolism: 3, 5
- Phenylalanine metabolism: 3, 5
- Glycerolipid metabolism: 3, 5
- Geraniol degradation: 3, 1
- Valine, leucine and isoleucine degradation: 3, 1
- Chloroalkane and chloroalkene degradation: 3, 4
- Drug metabolism - cytochrome P450: 3, 3
- Glyoxylate and dicarboxylate metabolism: 3, 3
- Tryptophan metabolism: 3, 2
- Thiamine metabolism: 3, 3
- D-Glutamine and D-glutamate metabolism: 3, 2
- Limonene and pinene degradation: 2, 1
- Ascorbate and aldarate metabolism: 2, 3
- Taurine and hypotaurine metabolism: 2, 3
- Inositol phosphate metabolism: 2, 1
- Steroid biosynthesis: 2, 1
- Riboflavin metabolism: 2, 1
- Aminobenzoate degradation: 2, 2
- Ether lipid metabolism: 2, 1
- Polycyclic aromatic hydrocarbon degradation: 2, 1
- Lysine degradation: 2, 1
- Nitrogen metabolism: 2, 1
- Fatty Acid Degradation: 2, 3
- D-Alanine metabolism: 2, 1
- Carotenoid biosynthesis: 2, 5
- Glycosphingolipid biosynthesis - ganglio series: 2, 2
- Benzoate degradation: 2, 1
- Drug metabolism - other enzymes: 2, 2
- Biosynthesis of siderophore group nonribosomal peptides: 1, 2
- S-adenosyl-L-methionine cycle I: 1, 1
- superpathway of purines degradation in plants: 1, 1
- (aminomethyl)phosphonate degradation: 1, 1
- Phosphonate and phosphinate metabolism: 1, 1
- pyruvate fermentation to opines: 1, 1
- L-proline biosynthesis II (from arginine): 1, 1
- poly(ribitol phosphate) wall teichoic acid biosynthesis I (B. subtilis): 1, 1
- fructan biosynthesis: 1, 1
- glycerol degradation I: 1, 2
- citrate lyase activation: 1, 1
- Clavulanic acid biosynthesis: 1, 2
- Synthesis and degradation of ketone bodies: 1, 1
- succinoglycan biosynthesis: 1, 1
- Butanoate metabolism: 1, 1
- rubber biosynthesis: 1, 1
- sophoraflavanone G biosynthesis: 1, 1
- glycerol degradation V: 1, 4
- heterolactic fermentation: 1, 1
- ATP biosynthesis: 1, 5
- Caprolactam degradation: 1, 1
- Lipopolysaccharide biosynthesis: 1, 1
- superpathway of methylglyoxal degradation: 1, 1
- dibenzothiophene desulfurization: 1, 1
- lactose degradation II: 1, 1
- Cyanoamino acid metabolism: 1, 1
- Metabolism of xenobiotics by cytochrome P450: 1, 3
- L-lysine biosynthesis V: 1, 1
- Sesquiterpenoid and triterpenoid biosynthesis: 1, 1
- Styrene degradation: 1, 1
- C5-Branched dibasic acid metabolism: 1, 1
- Tyrosine metabolism: 1, 3
- sedoheptulose bisphosphate bypass: 1, 3
- pentose phosphate pathway (oxidative branch) I: 1, 1
- 2'-deoxymugineic acid phytosiderophore biosynthesis: 1, 1
- superpathway of pentose and pentitol degradation: 1, 1
- superpathway of chorismate metabolism: 1, 0
- L-leucine degradation I: 1, 0
- enterobacterial common antigen biosynthesis: 1, 0
- L-isoleucine degradation I: 1, 0
- superpathway of branched chain amino acid biosynthesis: 1, 0
- Tropane, piperidine and pyridine alkaloid biosynthesis: 1, 0

Biomass reaction GramPositiveBiomass auto biomass: 0.00793966 Co2+ + 0.00793966 Sulfate + 0.00180606 glycerol teichoic acid (n=45), linked, unsubstituted + 0.00180606 tcam + 0.261005 L-Glutamine + 0.0134367 TTP + DNA replication + 0.0424026 GTP + 0.00858713 Stearoylcardiolipin (B. subtilis) + 0.0819482 L-Histidine + 0.00858713 phosphatidylethanolamine dioctadecanoyl + 0.00858713 Dianteisoheptadecanoylphosphatidylethanolamine + 0.0134367 dCTP + 0.00180606 Stearoyllipoteichoic acid (n=24), linked, N-acetyl-D-glucosamine + 0.148326 L-Asparagine + 0.00858713 Diisoheptadecanoylphosphatidylglycerol + 0.00180606 Isoheptadecanoyllipoteichoic acid (n=24), linked, D-alanine substituted + 0.00858713 Isoheptadecanoylcardiolipin (B. subtilis) + 0.0261242 CTP + 0.00180606 Peptidoglycan polymer (n subunits) + 0.00793966 Cl- + 0.0134367 dGTP + 0.186842 L-Threonine + 0.00793966 Zn2+ + 0.00180606 Anteisoheptadecanoyllipoteichoic acid (n=24), linked, unsubstituted + 0.00180606 Anteisoheptadecanoyllipoteichoic acid (n=24), linked, D-alanine substituted + 0.00793966 5-Methyltetrahydrofolate + 0.0282247 UTP + 0.00180606 Bactoprenyl diphosphate + 0.00858713 Diisoheptadecanoylphosphatidylethanolamine + 0.00180606 Anteisoheptadecanoyllipoteichoic acid (n=24), linked, N-acetyl-D-glucosamine + 0.00180606 Anteisoheptadecanoyllipoteichoic acid (n=24), linked, glucose substituted + 0.00793966 Mn2+ + 0.00180606 Stearoyllipoteichoic acid (n=24), linked, D-alanine substituted + 0.00793966 Mg + 0.00793966 Putrescine + 0.00793966 NADP + 41.2914 ATP + 0.00180606 glycerol teichoic acid (n=45), linked, glucose substituted + 0.00180606 Isoheptadecanoyllipoteichoic acid (n=24), linked, N-acetyl-D-glucosamine + 0.00180606 Isoheptadecanoyllipoteichoic acid (n=24), linked, glucose substituted + 0.0134367 dATP + 0.00858713 Anteisoheptadecanoylcardiolipin (B. subtilis) + 0.00793966 ACP + 0.00180606 Stearoyllipoteichoic acid (n=24), linked, glucose substituted + 0.00793966 Siroheme + 0.161028 L-Proline + 0.00793966 NAD + 0.00793966 Pyridoxal phosphate + 0.00180606 glycerol teichoic acid (n=45), linked, D-ala substituted + RNA transcription + 0.00793966 S-Adenosyl-L-methionine + 0.00858713 Phosphatidylglycerol dioctadecanoyl + 0.00180606 Stearoyllipoteichoic acid (n=24), linked, unsubstituted + 0.193398 L-Arginine + 0.307716 L-Valine + 0.00793966 10-Formyltetrahydrofolate + 0.11104 L-Tyrosine + 0.00793966 Cu2+ + Protein biosynthesis + 0.00793966 GSH + 0.270429 L-Isoleucine + 0.00858713 Dianteisoheptadecanoylphosphatidylglycerol + 0.00793966 K+ + 0.00793966 Ca2+ + 0.00793966 Calomide + 0.00180606 Isoheptadecanoyllipoteichoic acid (n=24), linked, unsubstituted + 0.261005 L-Glutamate + 0.148326 L-Aspartate + 0.267561 L-Alanine + 0.433506 L-Serine + 0.647391 L-Lysine + 0.409331 Glycine + 0.34746 L-Leucine + 0.00793966 FAD + 0.00793966 CoA + 0.0544956 L-Tryptophan + 0.00793966 Heme + 0.056954 L-Cysteine + 44.354 H2O => 0.00793966 apo-ACP + 0.00722423 Peptidoglycan polymer (n-1 subunits) + 0.184893 PPi + Biomass + 0.00793966 Cobinamide + 0.00793966 Dimethylbenzimidazole + 41.257 ADP